One subsystem of Path2Models BMID000000142061, a genome-scale metabolic model of Helicobacter pylori (strain Gambia94/24): 3 reactions and 3 genes.
The model assigns no subsystems; reactions are grouped by the KEGG pathway of their KEGG reaction, so a group may be only a fragment of its pathway. Arrows are two-way because the pipeline did not curate directions.

1. NAD-dependent threonine 4-phosphate dehydrogenase, EC 1.1.1.262
   2 H(+) + NADH(2-) + (2S)-2-amino-3-oxo-4-(phosphonatooxy)butanoate ⇌ 4-(phosphonooxy)-L-threonine + NAD(+)  (intracellular)
   Genes: HPGAM_08460

2. O-Phospho-4-hydroxy-L-threonine phospho-lyase (adding water), EC 4.2.3.1
   H2O + 4-(phosphonooxy)-L-threonine ⇌ 4-hydroxy-L-threonine + phosphate  (intracellular)
   Genes: HPGAM_00530

3. pyridoxine 5'-phosphate synthase, EC 2.6.99.2
   H(+) + 2 H2O + pyridoxine 5'-phosphate(2-) + phosphate ⇌ 3-ammonio-2-oxopropyl phosphate(1-) + 1-deoxy-D-xylulose 5-phosphate(2-)  (intracellular)
   Genes: HPGAM_08455

Genes: HPGAM_00530, HPGAM_08460, HPGAM_08455

Subsystem: Vitamin B6 metabolism